One subsystem of GCF_001423985 (apachecolab/GEM-Generation-Pipeline), a genome-scale metabolic model of an organism or community that the file does not name: 90 reactions and 11 genes.
The model file names no subsystems; reactions are grouped by the subsystem or pathway that their identifiers have in BiGG, VMH, KEGG or MetaCyc, so a group may be only a fragment of its pathway.

reaction | equation | compartment | EC | gene rule | PMID
2-acyl-glycerophospho-glycerol acyltransferase (n-C14:0) | 2-Acyl-sn-glycero-3-phosphoglycerol (n-C14:0) + ATP + Tetradecanoate (n-C14:0) → AMP + Phosphatidylglycerol (ditetradecanoyl, n-C14:0) + Diphosphate | cytosol | - | - | -
2-acyl-glycerophospho-glycerol acyltransferase (n-C18:0) | 2-Acyl-sn-glycero-3-phosphoglycerol (n-C18:0) + ATP + Octadecanoate (n-C18:0) → AMP + Phosphatidylglycerol (dioctadecanoyl, n-C18:0) + Diphosphate | cytosol | - | - | -
2-acyl-glycerophospho-glycerol acyltransferase (n-C18:1) | 2-Acyl-sn-glycero-3-phosphoglycerol (n-C18:1) + ATP + Octadecenoate (n-C18:1) → AMP + Phosphatidylglycerol (dioctadec-11-enoyl, n-C18:1) + Diphosphate | cytosol | - | - | -
Acyl-(acyl carrier protein):phosphate acyltransferase (C12:0) | Dodecanoyl-ACP (n-C12:0ACP) + H+ + Phosphate → Acyl carrier protein + Dodecanoly-phosphate (n-C12:0) | cytosol | - | WP_007137004.1 | -
Acyl-phosphate:glycerol-3-phosphate acyltransferase (C12:0) | Dodecanoly-phosphate (n-C12:0) + Glycerol 3-phosphate → 1-dodecanoyl-sn-glycerol 3-phosphate + H+ + Phosphate | cytosol | - | - | -
1-tetradecanoyl-sn-glycerol 3-phosphate O-acyltransferase (n-C12:0) | 1-dodecanoyl-sn-glycerol 3-phosphate + Dodecanoyl-ACP (n-C12:0ACP) → Acyl carrier protein + 1,2-didodecanoyl-sn-glycerol 3-phosphate | cytosol | 2.3.1.51 | WP_056067232.1 or WP_056067242.1 | -
CDP-diacylglycerol synthetase (n-C12:0) | CTP + H+ + 1,2-didodecanoyl-sn-glycerol 3-phosphate → CDP-1,2-didodecanoylglycerol + Diphosphate | cytosol | 2.7.7.41 | WP_056070366.1 or WP_056073903.1 | -
Phosphatidylglycerol synthase (n-C12:0) | CDP-1,2-didodecanoylglycerol + Glycerol 3-phosphate → CMP + H+ + Phosphatidylglycerophosphate (didodecanoyl, n-C12:0) | cytosol | 2.7.8.5 | - | -
Phosphatidylserine syntase (n-C12:0) | CDP-1,2-didodecanoylglycerol + L-Serine → CMP + H+ + Phosphatidylserine (didodecanoyl, n-C12:0) | cytosol | 2.7.8.8 | WP_056068631.1 | -
Phosphatidylserine decarboxylase (n-C12:0) | H+ + Phosphatidylserine (didodecanoyl, n-C12:0) → CO2 + Phosphatidylethanolamine (didodecanoyl, n-C12:0) | cytosol | 4.1.1.65 | WP_056073904.1 | -
Acyl-(acyl carrier protein):phosphate acyltransferase (C14:1) | H+ + Phosphate + Cis-tetradec-7-enoyl-[acyl-carrier protein] (n-C14:1) → Acyl carrier protein + Tetradecanoyl-phosphate (n-C14:1) | cytosol | - | WP_007137004.1 | -
Acyl-phosphate:glycerol-3-phosphate acyltransferase (C14:1) | Glycerol 3-phosphate + Tetradecanoyl-phosphate (n-C14:1) → 1-tetradec-7-enoyl-sn-glycerol 3-phosphate + H+ + Phosphate | cytosol | - | - | -
1-tetradec-7-enoyl-sn-glycerol 3-phosphate O-acyltransferase (n-C14:1) | 1-tetradec-7-enoyl-sn-glycerol 3-phosphate + Cis-tetradec-7-enoyl-[acyl-carrier protein] (n-C14:1) → Acyl carrier protein + 1,2-ditetradec-7-enoyl-sn-glycerol 3-phosphate | cytosol | 2.3.1.51 | WP_056067232.1 | -
CDP-diacylglycerol synthetase (n-C14:1) | CTP + H+ + 1,2-ditetradec-7-enoyl-sn-glycerol 3-phosphate → CDP-1,2-ditetradec-7-enoylglycerol + Diphosphate | cytosol | 2.7.7.41 | WP_056073903.1 | -
Phosphatidylglycerol synthase (n-C14:1) | CDP-1,2-ditetradec-7-enoylglycerol + Glycerol 3-phosphate → CMP + H+ + Phosphatidylglycerophosphate (ditetradec-7-enoyl, n-C14:1) | cytosol | - | - | -
Phosphatidylserine syntase (n-C14:1) | CDP-1,2-ditetradec-7-enoylglycerol + L-Serine → CMP + H+ + Phosphatidylserine (ditetradec-7-enoyl, n-C14:1) | cytosol | - | WP_056068631.1 | -
Phosphatidylserine decarboxylase (n-C14:1) | H+ + Phosphatidylserine (ditetradec-7-enoyl, n-C14:1) → CO2 + Phosphatidylethanolamine (ditetradec-7-enoyl, n-C14:1) | cytosol | - | WP_056073904.1 | -
Acyl-(acyl carrier protein):phosphate acyltransferase (C16:1) | H+ + Cis-hexadec-9-enoyl-[acyl-carrier protein] (n-C16:1) + Phosphate → Acyl carrier protein + Hexadecanoyl-phosphate (n-C16:1) | cytosol | - | WP_007137004.1 | -
Acylphosphatase (C16:1) | H2O + Hexadecanoyl-phosphate (n-C16:1) → 2 H+ + Hexadecenoate (n-C16:1) + Phosphate | cytosol | - | - | -
2-acyl-glycerophospho-glycerol acyltransferase (n-C16:1) | 2-Acyl-sn-glycero-3-phosphoglycerol (n-C16:1) + ATP + Hexadecenoate (n-C16:1) → AMP + Phosphatidylglycerol (dihexadec-9-enoyl, n-C16:1) + Diphosphate | cytosol | - | - | -
Diacylglycerol kinase (n-C12:0) | 1,2-Diacyl-sn-glycerol (didodecanoyl, n-C12:0) + ATP → ADP + H+ + 1,2-didodecanoyl-sn-glycerol 3-phosphate | cytosol | - | - | -
Diacylglycerol kinase (n-C14:0) | 1,2-Diacyl-sn-glycerol (ditetradecanoyl, n-C14:0) + ATP → ADP + H+ + 1,2-ditetradecanoyl-sn-glycerol 3-phosphate | cytosol | - | - | -
CDP-diacylglycerol synthetase (n-C14:0) | CTP + H+ + 1,2-ditetradecanoyl-sn-glycerol 3-phosphate → CDP-1,2-ditetradecanoylglycerol + Diphosphate | cytosol | 2.7.7.41 | WP_056070366.1 or WP_056073903.1 | -
Phosphatidylglycerol synthase (n-C14:0) | CDP-1,2-ditetradecanoylglycerol + Glycerol 3-phosphate → CMP + H+ + Phosphatidylglycerophosphate (ditetradecanoyl, n-C14:0) | cytosol | - | - | -
Diacylglycerol kinase (n-C14:1) | 1,2-Diacyl-sn-glycerol (ditetradec-7-enoyl, n-C14:1) + ATP → ADP + H+ + 1,2-ditetradec-7-enoyl-sn-glycerol 3-phosphate | cytosol | - | - | -
Glycerol 3 phosphate dehydrogenase  NAD | Dihydroxyacetone phosphate + H+ + NADH ⇌ Glycerol 3-phosphate + NAD+ | cytosol | 1.1.1.8, 1.1.1.94 | WP_056066858.1 | -
Glycerol-3-phosphate acyltransferase (C12:0) | Dodecanoyl-ACP (n-C12:0ACP) + Glycerol 3-phosphate → 1-dodecanoyl-sn-glycerol 3-phosphate + Acyl carrier protein | cytosol | 2.3.1.15 | WP_007137004.1 | -
Glycerol-3-phosphate acyltransferase (C14:1) | Glycerol 3-phosphate + Cis-tetradec-7-enoyl-[acyl-carrier protein] (n-C14:1) → 1-tetradec-7-enoyl-sn-glycerol 3-phosphate + Acyl carrier protein | cytosol | 2.3.1.15 | WP_007137004.1 | -
Glycerol-3-phosphate acyltransferase (C16:1) | Glycerol 3-phosphate + Cis-hexadec-9-enoyl-[acyl-carrier protein] (n-C16:1) → 1-hexadec-9-enoyl-sn-glycerol 3-phosphate + Acyl carrier protein | cytosol | 2.3.1.15 | WP_007137004.1 | -
1-hexadec-7-enoyl-sn-glycerol 3-phosphate O-acyltransferase (n-C16:1) | 1-hexadec-9-enoyl-sn-glycerol 3-phosphate + Cis-hexadec-9-enoyl-[acyl-carrier protein] (n-C16:1) → Acyl carrier protein + 1,2-dihexadec-9-enoyl-sn-glycerol 3-phosphate | cytosol | 2.3.1.51 | WP_056067232.1 or WP_056067242.1 | -
CDP-diacylglycerol synthetase (n-C16:1) | CTP + H+ + 1,2-dihexadec-9-enoyl-sn-glycerol 3-phosphate → CDP-1,2-dihexadec-9-enoylglycerol + Diphosphate | cytosol | 2.7.7.41 | WP_056070366.1 or WP_056073903.1 | -
Phosphatidylglycerol synthase (n-C16:1) | CDP-1,2-dihexadec-9-enoylglycerol + Glycerol 3-phosphate → CMP + H+ + Phosphatidylglycerophosphate (dihexadec-9-enoyl, n-C16:1) | cytosol | 2.7.8.5 | - | -
Phosphatidylserine syntase (n-C16:1) | CDP-1,2-dihexadec-9-enoylglycerol + L-Serine → CMP + H+ + Phosphatidylserine (dihexadec-9-enoyl, n-C16:1) | cytosol | 2.7.8.8 | WP_056068631.1 | -
Phosphatidylserine decarboxylase (n-C16:1) | H+ + Phosphatidylserine (dihexadec-9-enoyl, n-C16:1) → CO2 + Phosphatidylethanolamine (dihexadec-9enoyl, n-C16:1) | cytosol | 4.1.1.65 | WP_056073904.1 | -
Phosphatidate phosphatase (n-C16:1) | H2O + 1,2-dihexadec-9-enoyl-sn-glycerol 3-phosphate → 1,2-Diacyl-sn-glycerol (dihexadec-9-enoyl, n-C16:1) + Phosphate | cytosol | - | WP_056073168.1 | -
Diacylglycerol kinase (n-C16:1) | 1,2-Diacyl-sn-glycerol (dihexadec-9-enoyl, n-C16:1) + ATP → ADP + H+ + 1,2-dihexadec-9-enoyl-sn-glycerol 3-phosphate | cytosol | - | - | -
Phosphatidylglycerol synthase (n-C16:0) | CDP-1,2-dihexadecanoylglycerol + Glycerol 3-phosphate → CMP + H+ + Phosphatidylglycerophosphate (dihexadecanoyl, n-C16:0) | cytosol | 2.7.8.5 | - | -
Phosphatidylglycerol phosphate phosphatase (n-C16:0) | H2O + Phosphatidylglycerophosphate (dihexadecanoyl, n-C16:0) → Phosphatidylglycerol (dihexadecanoyl, n-C16:0) + Phosphate | cytosol | 3.1.3.27 | WP_056072696.1 | -
Phosphatidylglycerol synthase (n-C18:0) | CDP-1,2-dioctadecanoylglycerol + Glycerol 3-phosphate → CMP + H+ + Phosphatidylglycerophosphate (dioctadecanoyl, n-C18:0) | cytosol | 2.7.8.5 | - | -
Phosphatidylglycerol synthase (n-C18:1) | CDP-1,2-dioctadec-11-enoylglycerol + Glycerol 3-phosphate → CMP + H+ + Phosphatidylglycerophosphate (dioctadec-11-enoyl, n-C18:1) | cytosol | 2.7.8.5 | - | -
Lysophospholipase L2 (2-acylglycerophosphoethanolamine, n-C12:0) | 2-Acyl-sn-glycero-3-phosphoethanolamine (n-C12:0) + H2O → Dodecanoate (n-C12:0) + Sn-Glycero-3-phosphoethanolamine + H+ | cytosol | - | - | -
2-acyl-glycerophospho-glycerol acyltransferase (n-C12:0) | 2-Acyl-sn-glycero-3-phosphoglycerol (n-C12:0) + ATP + Dodecanoate (n-C12:0) → AMP + Phosphatidylglycerol (didodecanoyl, n-C12:0) + Diphosphate | cytosol | - | - | -
Glycerophosphodiester phosphodiesterase (Glycerophosphoethanolamine) | Sn-Glycero-3-phosphoethanolamine + H2O → Ethanolamine + Glycerol 3-phosphate + H+ | cytosol | 3.1.4.2, 3.1.4.46 | WP_056072106.1 | -
Lysophospholipase L2 (2-acylglycerophosphoethanolamine, n-C14:1) | 2-Acyl-sn-glycero-3-phosphoethanolamine (n-C14:1) + H2O → Sn-Glycero-3-phosphoethanolamine + H+ + Tetradecenoate (n-C14:1) | cytosol | - | - | -
2-acyl-glycerophospho-glycerol acyltransferase (n-C14:1) | 2-Acyl-sn-glycero-3-phosphoglycerol (n-C14:1) + ATP + Tetradecenoate (n-C14:1) → AMP + Phosphatidylglycerol (ditetradec-7-enoyl, n-C14:1) + Diphosphate | cytosol | - | - | -
Lysophospholipase L2 (2-acylglycerophosphoethanolamine, n-C16:1) | 2-Acyl-sn-glycero-3-phosphoethanolamine (n-C16:1) + H2O → Sn-Glycero-3-phosphoethanolamine + H+ + Hexadecenoate (n-C16:1) | cytosol | - | - | -
Lysophospholipase L2 (2-acylglycerophosphoglycerol, n-C12:0) | 2-Acyl-sn-glycero-3-phosphoglycerol (n-C12:0) + H2O → Dodecanoate (n-C12:0) + Glycerophosphoglycerol + H+ | cytosol | - | - | -
Glycerophosphodiester phosphodiesterase (Glycerophosphoglycerol) | Glycerophosphoglycerol + H2O → Glycerol 3-phosphate + Glycerol + H+ | cytosol | 3.1.4.46 | WP_056072106.1 | -
Lysophospholipase L2 (2-acylglycerophosphoglycerol, n-C14:1) | 2-Acyl-sn-glycero-3-phosphoglycerol (n-C14:1) + H2O → Glycerophosphoglycerol + H+ + Tetradecenoate (n-C14:1) | cytosol | - | - | -
Lysophospholipase L2 (2-acylglycerophosphoglycerol, n-C16:1) | 2-Acyl-sn-glycero-3-phosphoglycerol (n-C16:1) + H2O → Glycerophosphoglycerol + H+ + Hexadecenoate (n-C16:1) | cytosol | - | - | -
Phosphatidate phosphatase (periplasmic, n-C12:0) | H2O + 1,2-didodecanoyl-sn-glycerol 3-phosphate → 1,2-Diacyl-sn-glycerol (didodecanoyl, n-C12:0) + Phosphate | periplasm | - | - | -
Phosphatidate phosphatase (periplasmic, n-C14:1) | H2O + 1,2-ditetradec-7-enoyl-sn-glycerol 3-phosphate → 1,2-Diacyl-sn-glycerol (ditetradec-7-enoyl, n-C14:1) + Phosphate | periplasm | - | - | -
Phosphatidate phosphatase (periplasmic, n-C16:1) | H2O + 1,2-dihexadec-9-enoyl-sn-glycerol 3-phosphate → 1,2-Diacyl-sn-glycerol (dihexadec-9-enoyl, n-C16:1) + Phosphate | periplasm | - | - | -
Phosphatidylglycerol phosphate phosphatase (periplasm, n-C14:0) | H2O + Phosphatidylglycerophosphate (didodecanoyl, n-C12:0) → Phosphatidylglycerol (didodecanoyl, n-C12:0) + Phosphate | periplasm | 3.1.3.27 | - | -
Phospholipase A1 (phosphatidylglycerol, n-C12:0) (periplasm) | H2O + Phosphatidylglycerol (didodecanoyl, n-C12:0) → 2-Acyl-sn-glycero-3-phosphoglycerol (n-C12:0) + Dodecanoate (n-C12:0) + H+ | periplasm | - | - | -
Phosphatidylglycerol phosphate phosphatase (periplasm, n-C14:0) | H2O + Phosphatidylglycerophosphate (ditetradecanoyl, n-C14:0) → Phosphatidylglycerol (ditetradecanoyl, n-C14:0) + Phosphate | periplasm | - | - | -
Cardiolipin synthase (periplasmic, n-C14:0) | 2 Phosphatidylglycerol (ditetradecanoyl, n-C14:0) ⇌ Cardiolipin (tetratetradecanoyl, n-C14:0) + Glycerol | periplasm | - | - | -
Cardiolipin hydrolase (periplasm, n-C14:0) | Cardiolipin (tetratetradecanoyl, n-C14:0) + H2O → H+ + 1,2-ditetradecanoyl-sn-glycerol 3-phosphate + Phosphatidylglycerol (ditetradecanoyl, n-C14:0) | periplasm | - | - | -
Phosphatidate phosphatase (periplasmic, n-C14:0) | H2O + 1,2-ditetradecanoyl-sn-glycerol 3-phosphate → 1,2-Diacyl-sn-glycerol (ditetradecanoyl, n-C14:0) + Phosphate | periplasm | - | - | -
Phospholipase A1 (phosphatidylglycerol, n-C14:0) (periplasm) | H2O + Phosphatidylglycerol (ditetradecanoyl, n-C14:0) → 2-Acyl-sn-glycero-3-phosphoglycerol (n-C14:0) + H+ + Tetradecanoate (n-C14:0) | periplasm | - | - | -
Cardiolipin synthase (periplasmic, n-C16:0) | 2 Phosphatidylglycerol (dihexadecanoyl, n-C16:0) ⇌ Cardiolipin (tetrahexadecanoyl, n-C16:0) + Glycerol | periplasm | - | - | -
Cardiolipin hydrolase (periplasm, n-C16:0) | Cardiolipin (tetrahexadecanoyl, n-C16:0) + H2O → H+ + 1,2-dihexadecanoyl-sn-glycerol 3-phosphate + Phosphatidylglycerol (dihexadecanoyl, n-C16:0) | periplasm | - | - | -
Phosphatidate phosphatase (periplasmic, n-C16:0) | H2O + 1,2-dihexadecanoyl-sn-glycerol 3-phosphate → 1,2-Diacyl-sn-glycerol (dihexadecanoyl, n-C16:0) + Phosphate | periplasm | 3.1.3.4 | - | -
Cardiolipin synthase (periplasmic, n-C18:0) | 2 Phosphatidylglycerol (dioctadecanoyl, n-C18:0) ⇌ Cardiolipin (tetraoctadecanoyl, n-C18:0) + Glycerol | periplasm | - | - | -
Cardiolipin hydrolase (periplasm, n-C18:0) | Cardiolipin (tetraoctadecanoyl, n-C18:0) + H2O → H+ + 1,2-dioctadecanoyl-sn-glycerol 3-phosphate + Phosphatidylglycerol (dioctadecanoyl, n-C18:0) | periplasm | - | - | -
Phosphatidate phosphatase (periplasmic, n-C18:0) | H2O + 1,2-dioctadecanoyl-sn-glycerol 3-phosphate → 1,2-Diacyl-sn-glycerol (dioctadecanoyl, n-C18:0) + Phosphate | periplasm | - | - | -
Phospholipase A1 (phosphatidylglycerol, n-C18:0) (periplasm) | H2O + Phosphatidylglycerol (dioctadecanoyl, n-C18:0) → 2-Acyl-sn-glycero-3-phosphoglycerol (n-C18:0) + H+ + Octadecanoate (n-C18:0) | periplasm | - | - | -
Cardiolipin synthase (periplasmic, n-C18:1) | 2 Phosphatidylglycerol (dioctadec-11-enoyl, n-C18:1) ⇌ Cardiolipin (tetraoctadec-11-enoyl, n-C18:1) + Glycerol | periplasm | - | - | -
Cardiolipin hydrolase (periplasm, n-C18:1) | Cardiolipin (tetraoctadec-11-enoyl, n-C18:1) + H2O → H+ + 1,2-dioctadec-11-enoyl-sn-glycerol 3-phosphate + Phosphatidylglycerol (dioctadec-11-enoyl, n-C18:1) | periplasm | - | - | -
Phosphatidate phosphatase (periplasmic, n-C18:1) | H2O + 1,2-dioctadec-11-enoyl-sn-glycerol 3-phosphate → 1,2-Diacyl-sn-glycerol (dioctadec-11-enoyl, n-C18:1) + Phosphate | periplasm | - | - | -
Phospholipase A1 (phosphatidylglycerol, n-C18:1) (periplasm) | H2O + Phosphatidylglycerol (dioctadec-11-enoyl, n-C18:1) → 2-Acyl-sn-glycero-3-phosphoglycerol (n-C18:1) + H+ + Octadecenoate (n-C18:1) | periplasm | - | - | -
Phosphatidylglycerol phosphate phosphatase (periplasm, n-C14:1) | H2O + Phosphatidylglycerophosphate (ditetradec-7-enoyl, n-C14:1) → Phosphatidylglycerol (ditetradec-7-enoyl, n-C14:1) + Phosphate | periplasm | - | - | -
Phospholipase A1 (phosphatidylglycerol, n-C14:1) (periplasm) | H2O + Phosphatidylglycerol (ditetradec-7-enoyl, n-C14:1) → 2-Acyl-sn-glycero-3-phosphoglycerol (n-C14:1) + H+ + Tetradecenoate (n-C14:1) | periplasm | - | - | -
Phosphatidylglycerol phosphate phosphatase (periplasm, n-C16:0) | H2O + Phosphatidylglycerophosphate (dihexadecanoyl, n-C16:0) → Phosphatidylglycerol (dihexadecanoyl, n-C16:0) + Phosphate | periplasm | 3.1.3.27 | - | -
Phosphatidylglycerol phosphate phosphatase (periplasm, n-C16:1) | H2O + Phosphatidylglycerophosphate (dihexadec-9-enoyl, n-C16:1) → Phosphatidylglycerol (dihexadec-9-enoyl, n-C16:1) + Phosphate | periplasm | 3.1.3.27 | - | -
Phospholipase A1 (phosphatidylglycerol, n-C16:1) (periplasm) | H2O + Phosphatidylglycerol (dihexadec-9-enoyl, n-C16:1) → 2-Acyl-sn-glycero-3-phosphoglycerol (n-C16:1) + H+ + Hexadecenoate (n-C16:1) | periplasm | - | - | -
Phosphatidylglycerol phosphate phosphatase (periplasm, n-C18:0) | H2O + Phosphatidylglycerophosphate (dioctadecanoyl, n-C18:0) → Phosphatidylglycerol (dioctadecanoyl, n-C18:0) + Phosphate | periplasm | 3.1.3.27 | - | -
Phosphatidylglycerol phosphate phosphatase (periplasm, n-C18:1) | H2O + Phosphatidylglycerophosphate (dioctadec-11-enoyl, n-C18:1) → Phosphatidylglycerol (dioctadec-11-enoyl, n-C18:1) + Phosphate | periplasm | 3.1.3.27 | - | -
Phospholipase A1 (phosphatidylethanolamine, n-C12:0) (periplasm) | H2O + Phosphatidylethanolamine (didodecanoyl, n-C12:0) → 2-Acyl-sn-glycero-3-phosphoethanolamine (n-C12:0) + Dodecanoate (n-C12:0) + H+ | periplasm | - | - | -
Phospholipase A1 (phosphatidylethanolamine, n-C14:1) (periplasm) | H2O + Phosphatidylethanolamine (ditetradec-7-enoyl, n-C14:1) → 2-Acyl-sn-glycero-3-phosphoethanolamine (n-C14:1) + H+ + Tetradecenoate (n-C14:1) | periplasm | - | - | -
Phospholipase A1 (phosphatidylethanolamine, n-C16:1) (periplasm) | H2O + Phosphatidylethanolamine (dihexadec-9enoyl, n-C16:1) → 2-Acyl-sn-glycero-3-phosphoethanolamine (n-C16:1) + H+ + Hexadecenoate (n-C16:1) | periplasm | - | - | -
Diacylglycerol kinase (n-C16:0) | 1,2-Diacyl-sn-glycerol (dihexadecanoyl, n-C16:0) + ATP → ADP + H+ + 1,2-dihexadecanoyl-sn-glycerol 3-phosphate | cytosol | 2.7.1.107 | - | -
CDP-diacylglycerol synthetase (n-C16:0) | CTP + H+ + 1,2-dihexadecanoyl-sn-glycerol 3-phosphate → CDP-1,2-dihexadecanoylglycerol + Diphosphate | cytosol | 2.7.7.41 | WP_056070366.1 or WP_056073903.1 | -
Phosphatidate phosphatase (n-C16:0) | H2O + 1,2-dihexadecanoyl-sn-glycerol 3-phosphate → 1,2-Diacyl-sn-glycerol (dihexadecanoyl, n-C16:0) + Phosphate | cytosol | 3.1.3.4 | WP_056073168.1 | -
Diacylglycerol kinase (n-C18:0) | 1,2-Diacyl-sn-glycerol (dioctadecanoyl, n-C18:0) + ATP → ADP + H+ + 1,2-dioctadecanoyl-sn-glycerol 3-phosphate | cytosol | - | - | -
CDP-diacylglycerol synthetase (n-C18:0) | CTP + H+ + 1,2-dioctadecanoyl-sn-glycerol 3-phosphate → CDP-1,2-dioctadecanoylglycerol + Diphosphate | cytosol | 2.7.7.41 | WP_056070366.1 or WP_056073903.1 | -
Phosphatidate phosphatase (n-C18:0) | H2O + 1,2-dioctadecanoyl-sn-glycerol 3-phosphate → 1,2-Diacyl-sn-glycerol (dioctadecanoyl, n-C18:0) + Phosphate | cytosol | - | WP_056073168.1 | -
Diacylglycerol kinase (n-C18:1) | 1,2-Diacyl-sn-glycerol (dioctadec-11-enoyl, n-C18:1) + ATP → ADP + H+ + 1,2-dioctadec-11-enoyl-sn-glycerol 3-phosphate | cytosol | - | - | -
CDP-diacylglycerol synthetase (n-C18:1) | CTP + H+ + 1,2-dioctadec-11-enoyl-sn-glycerol 3-phosphate → CDP-1,2-dioctadec-11-enoylglycerol + Diphosphate | cytosol | 2.7.7.41 | WP_056070366.1 or WP_056073903.1 | -
Phosphatidate phosphatase (n-C18:1) | H2O + 1,2-dioctadec-11-enoyl-sn-glycerol 3-phosphate → 1,2-Diacyl-sn-glycerol (dioctadec-11-enoyl, n-C18:1) + Phosphate | cytosol | - | WP_056073168.1 | -

Subsystem: Glycerophospholipid metabolism